One subsystem of AGORA2 Bacillus wiedmannii MM3, a genome-scale metabolic model of Bacillus wiedmannii MM3, version 2.01: 202 reactions and 135 genes.

1. Demand for ATP, Cytosolic
   ATP + H2O => ADP + H+ + phosphate  (cytosol)
   MetaNetX MNXR892

2. DNA replication
   => DNA replication  (cytosol)
   Genes: BCERE0006_RS01415 and BCERE0006_RS17240 and BCERE0006_RS19095 and (BCERE0006_RS26140 or BCERE0006_RS12755) and (BCERE0006_RS26135 or BCERE0006_RS12525) and unknown gene and (BCERE0006_RS17950 or WP_001286971.1) and (BCERE0006_RS00340 or BCERE0006_RS00335) and BCERE0006_RS18130 and (BCERE0006_RS26155 or WP_000435975.1) and BCERE0006_RS20385 and (BCERE0006_RS11015 or BCERE0006_RS17395 or BCERE0006_RS06965) and BCERE0006_RS22015 and (BCERE0006_RS19090 or WP_000375162.1) and (BCERE0006_RS20245 or WP_000528235.1) and BCERE0006_RS00065 and BCERE0006_RS22140 and BCERE0006_RS18025 and (WP_000982025.1 or BCERE0006_RS26055 or BCERE0006_RS09795 or WP_000981962.1) and unknown gene and BCERE0006_RS17245 and (BCERE0006_RS14555 or BCERE0006_RS21050 or BCERE0006_RS01410) and (WP_001282861.1 or BCERE0006_RS26160)

3. Protein biosynthesis
   => Protein biosynthesis  (cytosol)
   Genes: unknown gene and BCERE0006_RS00515 and BCERE0006_RS00420 and BCERE0006_RS01480 and BCERE0006_RS21080 and BCERE0006_RS00575 and BCERE0006_RS00530 and unknown gene and BCERE0006_RS00570 and BCERE0006_RS20600 and BCERE0006_RS00685 and BCERE0006_RS20975 and BCERE0006_RS01485 and BCERE0006_RS00605 and BCERE0006_RS00555 and BCERE0006_RS20875 and BCERE0006_RS00520 and BCERE0006_RS00660 and BCERE0006_RS00030 and BCERE0006_RS25180 and BCERE0006_RS00460 and BCERE0006_RS22165 and BCERE0006_RS18340 and BCERE0006_RS00470 and BCERE0006_RS00095 and BCERE0006_RS00525 and BCERE0006_RS00540 and BCERE0006_RS22790 and BCERE0006_RS20965 and BCERE0006_RS00560 and BCERE0006_RS18075 and BCERE0006_RS00650 and BCERE0006_RS26130 and BCERE0006_RS26060 and BCERE0006_RS00300 and BCERE0006_RS17920 and BCERE0006_RS00585 and BCERE0006_RS00410 and BCERE0006_RS00495 and BCERE0006_RS00690 and BCERE0006_RS22160 and BCERE0006_RS22240 and BCERE0006_RS18005 and BCERE0006_RS00535 and BCERE0006_RS00640 and BCERE0006_RS00500 and BCERE0006_RS26050 and unknown gene and BCERE0006_RS17825 and (BCERE0006_RS15160 or BCERE0006_RS18120 or WP_000598793.1) and BCERE0006_RS00580 and (BCERE0006_RS21705 or BCERE0006_RS24140) and BCERE0006_RS00545 and BCERE0006_RS22235 and BCERE0006_RS26035 and (BCERE0006_RS20880 or BCERE0006_RS10200) and (BCERE0006_RS22150 or BCERE0006_RS10975) and BCERE0006_RS17985 and BCERE0006_RS00645 and BCERE0006_RS01490 and BCERE0006_RS20315 and (BCERE0006_RS25510 or BCERE0006_RS09760) and BCERE0006_RS00595 and BCERE0006_RS21745 and BCERE0006_RS00565 and (BCERE0006_RS15610 or BCERE0006_RS05300) and BCERE0006_RS00600 and (BCERE0006_RS20110 or BCERE0006_RS20480) and BCERE0006_RS00465 and (BCERE0006_RS09740 or BCERE0006_RS18480) and BCERE0006_RS00590 and BCERE0006_RS00610 and BCERE0006_RS00550 and BCERE0006_RS22245 and BCERE0006_RS00615 and BCERE0006_RS20380 and (BCERE0006_RS00165 or WP_000655450.1)

4. RNA transcription
   => RNA transcription  (cytosol)
   Genes: (WP_001146867.1 or WP_000564263.1 or BCERE0006_RS18030) and BCERE0006_RS17865 and BCERE0006_RS25785 and (WP_000731505.1 or BCERE0006_RS26125) and BCERE0006_RS00655 and (WP_000764061.1 or BCERE0006_RS20240) and BCERE0006_RS25790 and BCERE0006_RS00480 and BCERE0006_RS17990 and BCERE0006_RS00485 and unknown genes and BCERE0006_RS07095

Boundary reactions, cytosol, leaves the system: 2-(Hydroxymethyl)phenol; 4-Hydroxy-benzyl alcohol; 5-deoxyribose; 5-Methylthio-D-ribose; S-Adenosyl-4-methylthio-2-oxobutanoate; Hydroquinone; Sodium; Biotin; 5-Deoxyadenosine; teichuronic acid (GlcA + GalNac, 45 repeating unit); [ThiS protein].

Boundary reactions, cytosol, both ways: 4,5-dihydroxy-2,3-pentanedione; Produced biomass; Peptidoglycan polymer (n-1 subunits); Sulfur; Thiocarboxy-[ThiS protein].

Boundary reactions, extracellular space, both ways: 2-Hydroxyphenylacetate; 2-Oxobutanoate; (3,4-dihydroxyphenyl)acetate; 3-Hydroxyphenylacetate; 4-Aminobutanoate; 4-hydroxyphenylacetate; 5-Aminosalicylic Acid (Mesalamine); 5-Fluorouracil; 7-Aminoclonazepam; chenodeoxycholate; L-cysteate(1-); Tyr-194 of apo-glycogenin protein (primer for glycogen synthesis); Acetate; N-Acetyl-5-Aminosalicylic Acid; Acetoacetate; Acetaldehyde; N-acetyl-D-glucosamine; N-Acetylisoniazid; (R)-Acetoin; Adenosine; Adenosylcobalamin; D-alanine; L-alanine; L-alanyl-L-aspartate; L-alanyl-L-glutamine; L-alanyl-L-glutamate; L-alanylglycine; L-alanyl-L-histidine; L-alanyl-L-leucine; L-alanyl-L-threonine; 7-Amino Nitrozepam; L-arabinose; Arbutin; L-arginine; Arsenobetaine; L-asparagine; arsenite; arsenate; L-aspartate; (R)-3-hydroxybutyrate; Biotin; Butyrate; butanesulfonate; calcium(2+); Cadmium; cellobiose; L-cysteinylglycine; Chloramphenicol; Choline; Cholate; Citrate; Chloride; Carbon dioxide; Co2+; crotonobetaine; Cu2+; L-cysteine; Clonazepam; deoxycholic acid; Dextrin; Gemcitabine; 2,2-Difluorodeoxyuridine; glycochenodeoxycholate; 2-deoxy-D-ribose; ethanesulfonate; Ethanol; 5-Fluorocytosine; Fe2+; Fe3+; Ferrichrome; Folate; Formate; D-Fructose; Fumarate; galactitol; D-Glucosamine; gamma-butyrobetaine; glycolaldehyde; glycocholate; D-glucose; D-gluconate; L-glutamine; L-glutamate; Glycine; Glycyl-L-asparagine; Glycyl-L-aspartate; glycine betaine; Glycerol; Glycerol 3-phosphate; Gly-Cys; Glycyl-L-glutamine; Glycyl-L-glutamate; glycogen, structure 2 (glycogenin-1,6-{7[1,4-Glc], 4[1,4-Glc]}); glycogen, structure 4 (glycogenin-1,6-{2[1,4-Glc], [1,4-Glc]}); glycogen, structure 5 (glycogenin-2[1,4-Glc]); Glycylleucine; Glycyl-L-methionine; Glycylphenylalanine; Glycylproline; Glycyl-L-tyrosine; proton; Water; Hydrogen sulfide; hexanesulfonate; Hg2+; L-histidine; Hypoxanthine; L-isoleucine; Isethionic acid; Isoniazid; potassium; L-lactate; L-leucine; L-lysine; L-malate; Maltose; Maltohexaose; maltotriose; D-Mannose; methanol; D-Methionine; L-methionine; L-methionyl-L-alanine; L-methionine-R-sulfoxide; L-Methionine Sulfoxide; magnesium; Mn2+; D-Mannitol; Molybdate; 3-(n-Morpholino)Propanesulfonic Acid; Menaquinone 7; Menaquinone 8; methanesulfonate; Sodium; Nicotinate; Nitrosochloramphenicol; Ammonium; Nitrite; Nitrate; Nitrazepam, Benzalin, Neozepam; O2; Ornithine; Orotate; oxalate(2-); Lead; L-phenylalanine; Protoheme; hydrogenphosphate; Pimelate; (R)-Pantothenate.

Boundary reactions, extracellular space, both ways: Diphosphate; L-proline; Putrescine; Pyruvate; R406; R788 (Fostamatinib); D-ribose; Riboflavin; Salicin; D-glucitol; D-serine; L-serine; sulfate; Spermidine; starch, structure 1 (1,6-{7[1,4-Glc], 4[1,4-Glc]}); starch, structure 2 (1,6-{2[1,4-Glc], [1,4-Glc]}); Succinate; Sucrose; sulfoacetate; Taurine; taurocholate; taurochenodeoxycholate; Taurodeoxycholic acid; Thiamin; L-threonine; Trehalose; L-tryptophan; L-tyrosine; uracil; L-valine; Xanthine; Zinc.

Genes: BCERE0006_RS01415, BCERE0006_RS17240, BCERE0006_RS19095, BCERE0006_RS26140, BCERE0006_RS12755, BCERE0006_RS26135, BCERE0006_RS12525, BCERE0006_RS17950, WP_001286971.1, BCERE0006_RS00340, BCERE0006_RS00335, BCERE0006_RS18130, BCERE0006_RS26155, WP_000435975.1, BCERE0006_RS20385, BCERE0006_RS11015, BCERE0006_RS17395, BCERE0006_RS06965, BCERE0006_RS22015, BCERE0006_RS19090, WP_000375162.1, BCERE0006_RS20245, WP_000528235.1, BCERE0006_RS00065, BCERE0006_RS22140, BCERE0006_RS18025, WP_000982025.1, BCERE0006_RS26055, BCERE0006_RS09795, WP_000981962.1, BCERE0006_RS17245, BCERE0006_RS14555, BCERE0006_RS21050, BCERE0006_RS01410, WP_001282861.1, BCERE0006_RS26160, BCERE0006_RS00515, BCERE0006_RS00420, BCERE0006_RS01480, BCERE0006_RS21080, BCERE0006_RS00575, BCERE0006_RS00530, BCERE0006_RS00570, BCERE0006_RS20600, BCERE0006_RS00685, BCERE0006_RS20975, BCERE0006_RS01485, BCERE0006_RS00605, BCERE0006_RS00555, BCERE0006_RS20875, BCERE0006_RS00520, BCERE0006_RS00660, BCERE0006_RS00030, BCERE0006_RS25180, BCERE0006_RS00460, BCERE0006_RS22165, BCERE0006_RS18340, BCERE0006_RS00470, BCERE0006_RS00095, BCERE0006_RS00525, BCERE0006_RS00540, BCERE0006_RS22790, BCERE0006_RS20965, BCERE0006_RS00560, BCERE0006_RS18075, BCERE0006_RS00650, BCERE0006_RS26130, BCERE0006_RS26060, BCERE0006_RS00300, BCERE0006_RS17920, BCERE0006_RS00585, BCERE0006_RS00410, BCERE0006_RS00495, BCERE0006_RS00690, BCERE0006_RS22160, BCERE0006_RS22240, BCERE0006_RS18005, BCERE0006_RS00535, BCERE0006_RS00640, BCERE0006_RS00500, BCERE0006_RS26050, BCERE0006_RS17825, BCERE0006_RS15160, BCERE0006_RS18120, WP_000598793.1, BCERE0006_RS00580, BCERE0006_RS21705, BCERE0006_RS24140, BCERE0006_RS00545, BCERE0006_RS22235, BCERE0006_RS26035, BCERE0006_RS20880, BCERE0006_RS10200, BCERE0006_RS22150, BCERE0006_RS10975, BCERE0006_RS17985, BCERE0006_RS00645, BCERE0006_RS01490, BCERE0006_RS20315, BCERE0006_RS25510, BCERE0006_RS09760, BCERE0006_RS00595, BCERE0006_RS21745, BCERE0006_RS00565, BCERE0006_RS15610, BCERE0006_RS05300, BCERE0006_RS00600, BCERE0006_RS20110, BCERE0006_RS20480, BCERE0006_RS00465, BCERE0006_RS09740, BCERE0006_RS18480, BCERE0006_RS00590, BCERE0006_RS00610, BCERE0006_RS00550, BCERE0006_RS22245, BCERE0006_RS00615, BCERE0006_RS20380, BCERE0006_RS00165, WP_000655450.1, WP_001146867.1, WP_000564263.1, BCERE0006_RS18030, BCERE0006_RS17865, BCERE0006_RS25785, WP_000731505.1, BCERE0006_RS26125, BCERE0006_RS00655, WP_000764061.1, BCERE0006_RS20240, BCERE0006_RS25790, BCERE0006_RS00480, BCERE0006_RS17990, BCERE0006_RS00485, BCERE0006_RS07095

Subsystem: Exchange/demand reaction